Exchange and demand reactions in Lactiplantibacillus plantarum
Subsystem of Lactobacillus plantarum strain NAB2 (Tjmoutinho/Lactobacillus), a genome-scale metabolic model of Lactiplantibacillus plantarum. It holds 101 reactions.

Boundary reactions, extracellular, both ways: H+; L-methionine R-oxide; Pb; Glycine; L-alanylglycine; ala-L-Thr-L; ala-L-glu-L; Salicin; Cd2+; GLUM; D-Fructose; Glycerol-3-phosphate; H2O; L-Glutamate; Na+; Cu2+; L-Arabinose; D-Mannitol; Cys-Gly; GLCN; NH3; Fe2+; Maltose; Glycerol; Gly-Met; Phosphate; L-Methionine; Choline sulfate; Zn2+; Choline; ala-L-asp-L; Sucrose; Dulcose; Gly-Phe; D-Serine; L-Serine; Xylose; Ferrichrome; D-Methionine; N-Acetyl-D-glucosamine; Butyro-betaine; Gly-Cys; Ursin; XAN; Gly-Gln; Allantoin; Riboflavin; Sorbitol; D-Alanine; Galactose; L-Malate; 2-Oxoglutarate; Cytosine; Mg; D-Mannose; Thiamin; L-Lactate; L-Lysine; BET; Gly-Tyr; fe3; Mn2+; Co2+; ARSENOBETAINE; L-Methionine S-oxide; Hg2+; Ala-Leu; gly-asp-L; D-Glucose; TRHL; D-Ribose; HYXN; crotonobetaine; gly-pro-L; Gly-Leu; BIOT; O2; gly-glu-L; Ala-Gln; Uracil; L-Glutamine; met-L-ala-L; gly-asn-L; K+; Ala-His; CELB; CO2; Lanosterol; Nicotinamide ribonucleotide; ocdca; PAN; Menaquinone 7; Ca2+; Heme; Folate; Cl-; Spermidine; Sulfate; L-Isoleucine; L-Valine.
Boundary reactions, cytosol, both ways: Biomass.